A KEGG organism pathway
Organism: Rubrobacter radiotolerans (Prokaryotes > Bacteria > Actinomycetota > Rubrobacter) (part 1 of 7)
Genes are placed on KEGG's reference pathway by orthology. The organism may not use every step.

Reaction sequence 1:
Step 1: Palmitoyl-CoA <=> trans-Hexadec-2-enoyl-CoA. Palmitoyl-CoA + FAD <=> trans-Hexadec-2-enoyl-CoA + FADH2 (R01279, EC 1.3.8.7). Catalysed by acyl-CoA dehydrogenase: RradSPS_0557, RradSPS_2104.
Step 2: trans-Hexadec-2-enoyl-CoA <=> (S)-3-Hydroxyhexadecanoyl-CoA. (S)-3-Hydroxyhexadecanoyl-CoA <=> trans-Hexadec-2-enoyl-CoA + H2O (R04738, EC 4.2.1.17). Catalysed by enoyl-CoA hydratase: RradSPS_2106.
Step 3: (S)-3-Hydroxyhexadecanoyl-CoA <=> 3-Oxopalmitoyl-CoA. (S)-3-Hydroxyhexadecanoyl-CoA + NAD+ <=> 3-Oxopalmitoyl-CoA + NADH + H+ (R04737, EC 1.1.1.35). Catalysed by 3-hydroxyacyl-CoA dehydrogenase: RradSPS_1839.
Step 4: 3-Oxopalmitoyl-CoA <=> Tetradecanoyl-CoA + Acetyl-CoA. Tetradecanoyl-CoA + Acetyl-CoA <=> CoA + 3-Oxopalmitoyl-CoA (R03991, EC 2.3.1.16). Catalysed by acetyl-CoA acyltransferase: RradSPS_1838, RradSPS_2105.
Step 5: Tetradecanoyl-CoA <=> trans-Tetradec-2-enoyl-CoA. Tetradecanoyl-CoA + FAD <=> trans-Tetradec-2-enoyl-CoA + FADH2 (R03990, EC 1.3.8.7). Catalysed by acyl-CoA dehydrogenase: RradSPS_0557, RradSPS_2104.
Step 6: trans-Tetradec-2-enoyl-CoA <=> (S)-3-Hydroxytetradecanoyl-CoA. (S)-3-Hydroxytetradecanoyl-CoA <=> trans-Tetradec-2-enoyl-CoA + H2O (R04740, EC 4.2.1.17). Catalysed by enoyl-CoA hydratase: RradSPS_2106.
Step 7: (S)-3-Hydroxytetradecanoyl-CoA <=> 3-Oxotetradecanoyl-CoA. (S)-3-Hydroxytetradecanoyl-CoA + NAD+ <=> 3-Oxotetradecanoyl-CoA + NADH (R04739, EC 1.1.1.35). Catalysed by 3-hydroxyacyl-CoA dehydrogenase: RradSPS_1839.
Step 8: 3-Oxotetradecanoyl-CoA <=> Lauroyl-CoA + Acetyl-CoA. Lauroyl-CoA + Acetyl-CoA <=> CoA + 3-Oxotetradecanoyl-CoA (R03858, EC 2.3.1.16). Catalysed by acetyl-CoA acyltransferase: RradSPS_1838, RradSPS_2105.
Step 9: Lauroyl-CoA <=> 2-trans-Dodecenoyl-CoA. Lauroyl-CoA + FAD <=> 2-trans-Dodecenoyl-CoA + FADH2 (R03857, EC 1.3.8.7). Catalysed by acyl-CoA dehydrogenase: RradSPS_0557, RradSPS_2104.
Step 10: 2-trans-Dodecenoyl-CoA <=> (S)-3-Hydroxydodecanoyl-CoA. (S)-3-Hydroxydodecanoyl-CoA <=> 2-trans-Dodecenoyl-CoA + H2O (R04170, EC 4.2.1.17). Catalysed by enoyl-CoA hydratase: RradSPS_2106.
Step 11: (S)-3-Hydroxydodecanoyl-CoA <=> 3-Oxododecanoyl-CoA. (S)-3-Hydroxydodecanoyl-CoA + NAD+ <=> 3-Oxododecanoyl-CoA + NADH + H+ (R04741, EC 1.1.1.35). Catalysed by 3-hydroxyacyl-CoA dehydrogenase: RradSPS_1839.
Step 12: 3-Oxododecanoyl-CoA <=> Decanoyl-CoA + Acetyl-CoA. Decanoyl-CoA + Acetyl-CoA <=> CoA + 3-Oxododecanoyl-CoA (R04742, EC 2.3.1.16). Catalysed by acetyl-CoA acyltransferase: RradSPS_1838, RradSPS_2105.
Step 13: Decanoyl-CoA <=> trans-Dec-2-enoyl-CoA. Decanoyl-CoA + FAD <=> trans-Dec-2-enoyl-CoA + FADH2 (R04754, EC 1.3.8.7). Catalysed by acyl-CoA dehydrogenase: RradSPS_0557, RradSPS_2104.
Step 14: trans-Dec-2-enoyl-CoA <=> (S)-Hydroxydecanoyl-CoA. (S)-Hydroxydecanoyl-CoA <=> trans-Dec-2-enoyl-CoA + H2O (R04744, EC 4.2.1.17). Catalysed by enoyl-CoA hydratase: RradSPS_2106.
Step 15: (S)-Hydroxydecanoyl-CoA <=> 3-Oxodecanoyl-CoA. (S)-Hydroxydecanoyl-CoA + NAD+ <=> 3-Oxodecanoyl-CoA + NADH + H+ (R04743, EC 1.1.1.35). Catalysed by 3-hydroxyacyl-CoA dehydrogenase: RradSPS_1839.
Step 16: 3-Oxodecanoyl-CoA <=> Octanoyl-CoA + Acetyl-CoA. Octanoyl-CoA + Acetyl-CoA <=> CoA + 3-Oxodecanoyl-CoA (R03778, EC 2.3.1.16). Catalysed by acetyl-CoA acyltransferase: RradSPS_1838, RradSPS_2105.
Step 17: Octanoyl-CoA <=> trans-Oct-2-enoyl-CoA. Octanoyl-CoA + FAD <=> trans-Oct-2-enoyl-CoA + FADH2 (R03777, EC 1.3.8.7). Catalysed by acyl-CoA dehydrogenase: RradSPS_0557, RradSPS_2104.
Step 18: trans-Oct-2-enoyl-CoA <=> (S)-3-Hydroxyoctanoyl-CoA. (S)-3-Hydroxyoctanoyl-CoA <=> trans-Oct-2-enoyl-CoA + H2O (R04746, EC 4.2.1.17). Catalysed by enoyl-CoA hydratase: RradSPS_2106.
Step 19: (S)-3-Hydroxyoctanoyl-CoA <=> 3-Oxooctanoyl-CoA. (S)-3-Hydroxyoctanoyl-CoA + NAD+ <=> 3-Oxooctanoyl-CoA + NADH + H+ (R04745, EC 1.1.1.35). Catalysed by 3-hydroxyacyl-CoA dehydrogenase: RradSPS_1839.
Step 20: 3-Oxooctanoyl-CoA <=> Hexanoyl-CoA + Acetyl-CoA. Hexanoyl-CoA + Acetyl-CoA <=> CoA + 3-Oxooctanoyl-CoA (R04747, EC 2.3.1.16). Catalysed by acetyl-CoA acyltransferase: RradSPS_1838, RradSPS_2105.
Step 21: Hexanoyl-CoA <=> trans-Hex-2-enoyl-CoA. Hexanoyl-CoA + FAD <=> trans-Hex-2-enoyl-CoA + FADH2 (R04751, EC 1.3.8.7). Catalysed by acyl-CoA dehydrogenase: RradSPS_0557, RradSPS_2104.
Step 22: trans-Hex-2-enoyl-CoA <=> (S)-Hydroxyhexanoyl-CoA. (S)-Hydroxyhexanoyl-CoA <=> trans-Hex-2-enoyl-CoA + H2O (R04749, EC 4.2.1.17). Catalysed by enoyl-CoA hydratase: RradSPS_2106.
Step 23: (S)-Hydroxyhexanoyl-CoA <=> 3-Oxohexanoyl-CoA. (S)-Hydroxyhexanoyl-CoA + NAD+ <=> 3-Oxohexanoyl-CoA + NADH + H+ (R04748, EC 1.1.1.35). Catalysed by 3-hydroxyacyl-CoA dehydrogenase: RradSPS_1839.
Step 24: 3-Oxohexanoyl-CoA <=> Butanoyl-CoA + Acetyl-CoA. Acetyl-CoA + Butanoyl-CoA <=> CoA + 3-Oxohexanoyl-CoA (R01177, EC 2.3.1.16, 2.3.1.9). Catalysed by acetyl-CoA C-acetyltransferase: RradSPS_0424, RradSPS_0604; acetyl-CoA acyltransferase: RradSPS_1838, RradSPS_2105.
Step 25: Butanoyl-CoA <=> Crotonoyl-CoA. Butanoyl-CoA + FAD <=> FADH2 + Crotonoyl-CoA (R01175, EC 1.3.8.7). Catalysed by acyl-CoA dehydrogenase: RradSPS_0557, RradSPS_2104.
Step 26: Crotonoyl-CoA <=> (S)-3-Hydroxybutanoyl-CoA. (S)-3-Hydroxybutanoyl-CoA <=> Crotonoyl-CoA + H2O (R03026, EC 4.2.1.150, 4.2.1.17). Catalysed by enoyl-CoA hydratase: RradSPS_2106; short-chain-enoyl-CoA hydratase: RradSPS_0081, RradSPS_2059.
Step 27: (S)-3-Hydroxybutanoyl-CoA <=> Acetoacetyl-CoA. (S)-3-Hydroxybutanoyl-CoA + NAD+ <=> Acetoacetyl-CoA + NADH + H+ (R01975, EC 1.1.1.35). Catalysed by 3-hydroxyacyl-CoA dehydrogenase: RradSPS_1839.
Step 28: Acetoacetyl-CoA <=> Acetyl-CoA. 2 Acetyl-CoA <=> CoA + Acetoacetyl-CoA (R00238, EC 2.3.1.16, 2.3.1.9). Catalysed by acetyl-CoA C-acetyltransferase: RradSPS_0424, RradSPS_0604; acetyl-CoA acyltransferase: RradSPS_1838, RradSPS_2105.

Reaction sequence 2:
Step 1: beta-D-Glucose 6-phosphate <=> D-Glucono-1,5-lactone 6-phosphate. beta-D-Glucose 6-phosphate + NADP+ <=> D-Glucono-1,5-lactone 6-phosphate + NADPH + H+ (R02736, EC 1.1.1.363, 1.1.1.49). Catalysed by glucose-6-phosphate 1-dehydrogenase: RradSPS_0062, RradSPS_0959. Alternatively: beta-D-Glucose 6-phosphate + NAD+ <=> D-Glucono-1,5-lactone 6-phosphate + NADH + H+ (R10907, EC 1.1.1.363). Catalysed by glucose-6-phosphate 1-dehydrogenase: RradSPS_0062, RradSPS_0959.
Step 2: D-Glucono-1,5-lactone 6-phosphate <=> 6-Phospho-D-gluconate. D-Glucono-1,5-lactone 6-phosphate + H2O <=> 6-Phospho-D-gluconate (R02035, EC 3.1.1.31). Catalysed by 6-phosphogluconolactonase: RradSPS_0064.
Step 3: 6-Phospho-D-gluconate <=> D-Ribulose 5-phosphate. 6-Phospho-D-gluconate + NADP+ <=> D-Ribulose 5-phosphate + CO2 + NADPH + H+ (R01528, EC 1.1.1.44). Catalysed by 6-phosphogluconate dehydrogenase: RradSPS_0061. Alternatively: 6-Phospho-D-gluconate + NAD+ <=> D-Ribulose 5-phosphate + CO2 + NADH + H+ (R10221, EC 1.1.1.343). Catalysed by 6-phosphogluconate dehydrogenase: RradSPS_0061.
Step 4: D-Ribulose 5-phosphate <=> D-Xylulose 5-phosphate (R01529, EC 5.1.3.1). Catalysed by ribulose-phosphate 3-epimerase: RradSPS_1369, RradSPS_3040.
Step 5: From the product of step 3: D-Ribulose 5-phosphate <=> D-Ribose 5-phosphate. D-Ribose 5-phosphate <=> D-Ribulose 5-phosphate (R01056, EC 5.3.1.6). Catalysed by ribose 5-phosphate isomerase A: RradSPS_2154; ribose 5-phosphate isomerase B: RradSPS_3031.
Step 6: D-Ribose 5-phosphate + D-Xylulose 5-phosphate <=> Sedoheptulose 7-phosphate + D-Glyceraldehyde 3-phosphate. Sedoheptulose 7-phosphate + D-Glyceraldehyde 3-phosphate <=> D-Ribose 5-phosphate + D-Xylulose 5-phosphate (R01641, EC 2.2.1.1). Catalysed by transketolase: RradSPS_0058, RradSPS_3020.
Step 7: Sedoheptulose 7-phosphate + D-Glyceraldehyde 3-phosphate <=> D-Erythrose 4-phosphate + D-Fructose 6-phosphate (R08575, EC 2.2.1.2). Catalysed by transaldolase: RradSPS_0060.
Step 8: D-Erythrose 4-phosphate + D-Xylulose 5-phosphate <=> D-Fructose 6-phosphate + D-Glyceraldehyde 3-phosphate. D-Fructose 6-phosphate + D-Glyceraldehyde 3-phosphate <=> D-Erythrose 4-phosphate + D-Xylulose 5-phosphate (R01067, EC 2.2.1.1). Catalysed by transketolase: RradSPS_0058, RradSPS_3020.
Step 9: D-Fructose 6-phosphate <=> alpha-D-Glucose 6-phosphate. alpha-D-Glucose 6-phosphate <=> D-Fructose 6-phosphate (R13199, EC 5.3.1.9). Catalysed by glucose-6-phosphate isomerase: RradSPS_3022.
Step 10: alpha-D-Glucose 6-phosphate <=> beta-D-Glucose 6-phosphate (R02739, EC 5.3.1.9). Catalysed by glucose-6-phosphate isomerase: RradSPS_3022.

Reaction sequence 3:
Step 1: 5-Phospho-alpha-D-ribose 1-diphosphate + L-Glutamine <=> 5-Phosphoribosylamine. 5-Phosphoribosylamine + Diphosphate + L-Glutamate <=> L-Glutamine + 5-Phospho-alpha-D-ribose 1-diphosphate + H2O (R01072, EC 2.4.2.14). Catalysed by amidophosphoribosyltransferase: RradSPS_0912.
Step 2: 5-Phosphoribosylamine <=> 5'-Phosphoribosylglycinamide. ATP + 5-Phosphoribosylamine + Glycine <=> ADP + Orthophosphate + 5'-Phosphoribosylglycinamide (R04144, EC 6.3.4.13). Catalysed by phosphoribosylamine---glycine ligase: RradSPS_0904.
Step 3: 5'-Phosphoribosylglycinamide <=> 5'-Phosphoribosyl-N-formylglycinamide. 10-Formyltetrahydrofolate + 5'-Phosphoribosylglycinamide <=> Tetrahydrofolate + 5'-Phosphoribosyl-N-formylglycinamide (R04325, EC 2.1.2.2). Catalysed by phosphoribosylglycinamide formyltransferase 1: RradSPS_0915.
Step 4: 5'-Phosphoribosyl-N-formylglycinamide <=> 2-(Formamido)-N1-(5'-phosphoribosyl)acetamidine. ATP + 5'-Phosphoribosyl-N-formylglycinamide + L-Glutamine + H2O <=> ADP + Orthophosphate + 2-(Formamido)-N1-(5'-phosphoribosyl)acetamidine + L-Glutamate (R04463, EC 6.3.5.3). Catalysed by phosphoribosylformylglycinamidine synthase subunit PurS: RradSPS_0908; phosphoribosylformylglycinamidine synthase subunit PurQ / glutaminase: RradSPS_0909; phosphoribosylformylglycinamidine synthase subunit PurL: RradSPS_0910.
Step 5: 2-(Formamido)-N1-(5'-phosphoribosyl)acetamidine <=> Aminoimidazole ribotide. ATP + 2-(Formamido)-N1-(5'-phosphoribosyl)acetamidine <=> ADP + Orthophosphate + Aminoimidazole ribotide (R04208, EC 6.3.3.1). Catalysed by phosphoribosylformylglycinamidine cyclo-ligase: RradSPS_0914.
Step 6: Aminoimidazole ribotide <=> 5-Carboxyamino-1-(5-phospho-D-ribosyl)imidazole. ATP + Aminoimidazole ribotide + HCO3- <=> ADP + Orthophosphate + 5-Carboxyamino-1-(5-phospho-D-ribosyl)imidazole (R07404, EC 6.3.4.18). Catalysed by 5-(carboxyamino)imidazole ribonucleotide synthase: RradSPS_2922.
Step 7: 5-Carboxyamino-1-(5-phospho-D-ribosyl)imidazole <=> 1-(5-Phospho-D-ribosyl)-5-amino-4-imidazolecarboxylate (R07405, EC 5.4.99.18). Catalysed by 5-(carboxyamino)imidazole ribonucleotide mutase: RradSPS_2923.
Step 8: 1-(5-Phospho-D-ribosyl)-5-amino-4-imidazolecarboxylate <=> 1-(5'-Phosphoribosyl)-5-amino-4-(N-succinocarboxamide)-imidazole. ATP + 1-(5-Phospho-D-ribosyl)-5-amino-4-imidazolecarboxylate + L-Aspartate <=> ADP + Orthophosphate + 1-(5'-Phosphoribosyl)-5-amino-4-(N-succinocarboxamide)-imidazole (R04591, EC 6.3.2.6). Catalysed by phosphoribosylaminoimidazole-succinocarboxamide synthase: RradSPS_0907.
Step 9: 1-(5'-Phosphoribosyl)-5-amino-4-(N-succinocarboxamide)-imidazole <=> 1-(5'-Phosphoribosyl)-5-amino-4-imidazolecarboxamide. 1-(5'-Phosphoribosyl)-5-amino-4-(N-succinocarboxamide)-imidazole <=> Fumarate + 1-(5'-Phosphoribosyl)-5-amino-4-imidazolecarboxamide (R04559, EC 4.3.2.2). Catalysed by adenylosuccinate lyase: RradSPS_0906.
Step 10: 1-(5'-Phosphoribosyl)-5-amino-4-imidazolecarboxamide <=> 1-(5'-Phosphoribosyl)-5-formamido-4-imidazolecarboxamide. 10-Formyltetrahydrofolate + 1-(5'-Phosphoribosyl)-5-amino-4-imidazolecarboxamide <=> Tetrahydrofolate + 1-(5'-Phosphoribosyl)-5-formamido-4-imidazolecarboxamide (R04560, EC 2.1.2.3). Catalysed by phosphoribosylaminoimidazolecarboxamide formyltransferase / IMP cyclohydrolase: RradSPS_0916.
Step 11: 1-(5'-Phosphoribosyl)-5-formamido-4-imidazolecarboxamide <=> IMP. IMP + H2O <=> 1-(5'-Phosphoribosyl)-5-formamido-4-imidazolecarboxamide (R01127, EC 3.5.4.10). Catalysed by phosphoribosylaminoimidazolecarboxamide formyltransferase / IMP cyclohydrolase: RradSPS_0916.

Reaction sequence 4:
Step 1: alpha-D-Glucose <=> alpha-D-Glucose 6-phosphate. ATP + alpha-D-Glucose <=> ADP + alpha-D-Glucose 6-phosphate (R01786, EC 2.7.1.2). Catalysed by glucokinase: RradSPS_0182, RradSPS_0781, RradSPS_3047. Alternatively: Polyphosphate + alpha-D-Glucose <=> Polyphosphate + alpha-D-Glucose 6-phosphate (R02189, EC 2.7.1.63). Catalysed by polyphosphate glucokinase: RradSPS_1162.
Step 2: alpha-D-Glucose 6-phosphate <=> D-Fructose 6-phosphate. Reaction R13199 (RradSPS_3022), as in step 9 of reaction sequence 2.
Step 3: D-Fructose 6-phosphate <=> D-Fructose 1,6-bisphosphate. ATP + D-Fructose 6-phosphate <=> ADP + D-Fructose 1,6-bisphosphate (R00756, EC 2.7.1.11). Catalysed by 6-phosphofructokinase 1: RradSPS_1632; ATP-dependent phosphofructokinase / diphosphate-dependent phosphofructokinase: RradSPS_1865.
Step 4: D-Fructose 1,6-bisphosphate <=> Glycerone phosphate + D-Glyceraldehyde 3-phosphate (R01068, EC 4.1.2.13). Catalysed by fructose-bisphosphate aldolase, class I: RradSPS_0410; fructose-bisphosphate aldolase, class II: RradSPS_1112, RradSPS_2457; fructose-bisphosphate aldolase, class I: RradSPS_3024.
Step 5: Glycerone phosphate <=> D-Glyceraldehyde 3-phosphate. D-Glyceraldehyde 3-phosphate <=> Glycerone phosphate (R01015, EC 5.3.1.1). Catalysed by triosephosphate isomerase (TIM): RradSPS_1781.
Step 6: D-Glyceraldehyde 3-phosphate <=> 3-Phospho-D-glyceroyl phosphate. D-Glyceraldehyde 3-phosphate + Orthophosphate + NAD+ <=> 3-Phospho-D-glyceroyl phosphate + NADH + H+ (R01061, EC 1.2.1.12). Catalysed by glyceraldehyde 3-phosphate dehydrogenase (phosphorylating): RradSPS_1783.
Step 7: 3-Phospho-D-glyceroyl phosphate <=> 3-Phospho-D-glycerate. ATP + 3-Phospho-D-glycerate <=> ADP + 3-Phospho-D-glyceroyl phosphate (R01512, EC 2.7.2.3). Catalysed by phosphoglycerate kinase: RradSPS_1782.
Step 8: 3-Phospho-D-glycerate <=> 2-Phospho-D-glycerate. 2-Phospho-D-glycerate <=> 3-Phospho-D-glycerate (R01518, EC 5.4.2.11, 5.4.2.12). Catalysed by 2,3-bisphosphoglycerate-dependent phosphoglycerate mutase: RradSPS_1228; 2,3-bisphosphoglycerate-independent phosphoglycerate mutase: RradSPS_0297.
Step 9: 2-Phospho-D-glycerate <=> Phosphoenolpyruvate. 2-Phospho-D-glycerate <=> Phosphoenolpyruvate + H2O (R00658, EC 4.2.1.11). Catalysed by enolase 1/2/3: RradSPS_0799.
Step 10: Phosphoenolpyruvate <=> Pyruvate. ATP + Pyruvate <=> ADP + Phosphoenolpyruvate (R00200, EC 2.7.1.40). Catalysed by pyruvate kinase: RradSPS_0800.

Reaction sequence 5:
Step 1: 5-Phospho-alpha-D-ribose 1-diphosphate <=> 1-(5-Phospho-D-ribosyl)-ATP. 1-(5-Phospho-D-ribosyl)-ATP + Diphosphate <=> ATP + 5-Phospho-alpha-D-ribose 1-diphosphate (R01071, EC 2.4.2.17). Catalysed by ATP phosphoribosyltransferase: RradSPS_1090; ATP phosphoribosyltransferase regulatory subunit: RradSPS_1089.
Step 2: 1-(5-Phospho-D-ribosyl)-ATP <=> Phosphoribosyl-AMP. 1-(5-Phospho-D-ribosyl)-ATP + H2O <=> Phosphoribosyl-AMP + Diphosphate (R04035, EC 3.6.1.31). Catalysed by phosphoribosyl-AMP cyclohydrolase / phosphoribosyl-ATP pyrophosphohydrolase: RradSPS_1903.
Step 3: Phosphoribosyl-AMP <=> 5-(5-Phospho-D-ribosylaminoformimino)-1-(5-phosphoribosyl)-imidazole-4-carboxamide. Phosphoribosyl-AMP + H2O <=> 5-(5-Phospho-D-ribosylaminoformimino)-1-(5-phosphoribosyl)-imidazole-4-carboxamide (R04037, EC 3.5.4.19). Catalysed by phosphoribosyl-AMP cyclohydrolase / phosphoribosyl-ATP pyrophosphohydrolase: RradSPS_1903.
Step 4: 5-(5-Phospho-D-ribosylaminoformimino)-1-(5-phosphoribosyl)-imidazole-4-carboxamide <=> N-(5'-Phospho-D-1'-ribulosylformimino)-5-amino-1-(5''-phospho-D-ribosyl)-4-imidazolecarboxamide (R04640, EC 5.3.1.16). Catalysed by phosphoribosylformimino-5-aminoimidazole carboxamide ribotide isomerase: RradSPS_1096.
Step 5: N-(5'-Phospho-D-1'-ribulosylformimino)-5-amino-1-(5''-phospho-D-ribosyl)-4-imidazolecarboxamide <=> D-erythro-1-(Imidazol-4-yl)glycerol 3-phosphate. N-(5'-Phospho-D-1'-ribulosylformimino)-5-amino-1-(5''-phospho-D-ribosyl)-4-imidazolecarboxamide + L-Glutamine <=> D-erythro-1-(Imidazol-4-yl)glycerol 3-phosphate + 1-(5'-Phosphoribosyl)-5-amino-4-imidazolecarboxamide + L-Glutamate (R04558, EC 4.3.2.10). Catalysed by imidazole glycerol-phosphate synthase subunit HisF: RradSPS_1904; imidazole glycerol-phosphate synthase subunit HisH: RradSPS_1095.
Step 6: D-erythro-1-(Imidazol-4-yl)glycerol 3-phosphate <=> 3-(Imidazol-4-yl)-2-oxopropyl phosphate. D-erythro-1-(Imidazol-4-yl)glycerol 3-phosphate <=> 3-(Imidazol-4-yl)-2-oxopropyl phosphate + H2O (R03457, EC 4.2.1.19). Catalysed by imidazoleglycerol-phosphate dehydratase: RradSPS_1093.
Step 7: 3-(Imidazol-4-yl)-2-oxopropyl phosphate <=> L-Histidinol phosphate. L-Histidinol phosphate + 2-Oxoglutarate <=> 3-(Imidazol-4-yl)-2-oxopropyl phosphate + L-Glutamate (R03243, EC 2.6.1.9). Catalysed by histidinol-phosphate aminotransferase: RradSPS_0828, RradSPS_2159.
Step 8: L-Histidinol phosphate <=> L-Histidinol. L-Histidinol phosphate + H2O <=> L-Histidinol + Orthophosphate (R03013, EC 3.1.3.15). Catalysed by histidinol-phosphatase (PHP family): RradSPS_2118; histidinol-phosphatase: RradSPS_2173.
Step 9: L-Histidinol <=> L-Histidinal. L-Histidinol + NAD+ <=> L-Histidinal + NADH + H+ (R03012, EC 1.1.1.23). Catalysed by histidinol dehydrogenase: RradSPS_1091.
Step 10: L-Histidinal <=> L-Histidine. L-Histidinal + H2O + NAD+ <=> L-Histidine + NADH + H+ (R01163, EC 1.1.1.23). Catalysed by histidinol dehydrogenase: RradSPS_1091.

Reaction sequence 6:
Step 1: L-Aspartate <=> 4-Phospho-L-aspartate. ATP + L-Aspartate <=> ADP + 4-Phospho-L-aspartate (R00480, EC 2.7.2.4). Catalysed by aspartate kinase: RradSPS_1048, RradSPS_2655.
Step 2: 4-Phospho-L-aspartate <=> L-Aspartate 4-semialdehyde. L-Aspartate 4-semialdehyde + Orthophosphate + NADP+ <=> 4-Phospho-L-aspartate + NADPH + H+ (R02291, EC 1.2.1.11). Catalysed by aspartate-semialdehyde dehydrogenase: RradSPS_1050.
Step 3: L-Aspartate 4-semialdehyde <=> (2S,4S)-4-Hydroxy-2,3,4,5-tetrahydrodipicolinate. L-Aspartate 4-semialdehyde + Pyruvate <=> (2S,4S)-4-Hydroxy-2,3,4,5-tetrahydrodipicolinate + H2O (R10147, EC 4.3.3.7). Catalysed by 4-hydroxy-tetrahydrodipicolinate synthase: RradSPS_2656.
Step 4: (2S,4S)-4-Hydroxy-2,3,4,5-tetrahydrodipicolinate <=> 2,3,4,5-Tetrahydrodipicolinate. 2,3,4,5-Tetrahydrodipicolinate + NAD+ + H2O <=> (2S,4S)-4-Hydroxy-2,3,4,5-tetrahydrodipicolinate + NADH + H+ (R04198, EC 1.17.1.8). Catalysed by 4-hydroxy-tetrahydrodipicolinate reductase: RradSPS_2657. Alternatively: 2,3,4,5-Tetrahydrodipicolinate + NADP+ + H2O <=> (2S,4S)-4-Hydroxy-2,3,4,5-tetrahydrodipicolinate + NADPH + H+ (R04199, EC 1.17.1.8). Catalysed by 4-hydroxy-tetrahydrodipicolinate reductase: RradSPS_2657.
Step 5: 2,3,4,5-Tetrahydrodipicolinate <=> N-Succinyl-2-L-amino-6-oxoheptanedioate. Succinyl-CoA + 2,3,4,5-Tetrahydrodipicolinate + H2O <=> CoA + N-Succinyl-2-L-amino-6-oxoheptanedioate (R04365, EC 2.3.1.117). Catalysed by 2,3,4,5-tetrahydropyridine-2,6-dicarboxylate N-succinyltransferase: RradSPS_2675.
Step 6: N-Succinyl-2-L-amino-6-oxoheptanedioate <=> N-Succinyl-LL-2,6-diaminoheptanedioate. N-Succinyl-LL-2,6-diaminoheptanedioate + 2-Oxoglutarate <=> N-Succinyl-2-L-amino-6-oxoheptanedioate + L-Glutamate (R04475, EC 2.6.1.17). Catalysed by acetylornithine/N-succinyldiaminopimelate aminotransferase: RradSPS_2300.
Step 7: N-Succinyl-LL-2,6-diaminoheptanedioate <=> LL-2,6-Diaminoheptanedioate. N-Succinyl-LL-2,6-diaminoheptanedioate + H2O <=> Succinate + LL-2,6-Diaminoheptanedioate (R02734, EC 3.5.1.18). Catalysed by succinyl-diaminopimelate desuccinylase: RradSPS_1576, RradSPS_2676.
Step 8: LL-2,6-Diaminoheptanedioate <=> meso-2,6-Diaminoheptanedioate (R02735, EC 5.1.1.7). Catalysed by diaminopimelate epimerase: RradSPS_2661.
Step 9: meso-2,6-Diaminoheptanedioate <=> L-Lysine. meso-2,6-Diaminoheptanedioate <=> L-Lysine + CO2 (R00451, EC 4.1.1.20). Catalysed by diaminopimelate decarboxylase: RradSPS_2673.

Reaction sequence 7:
Step 1: Chorismate <=> Isochorismate (R01717, EC 5.4.4.2). Catalysed by menaquinone-specific isochorismate synthase: RradSPS_2316.
Step 2: Isochorismate <=> 2-Succinyl-5-enolpyruvyl-6-hydroxy-3-cyclohexene-1-carboxylate. Isochorismate + 2-Oxoglutarate <=> 2-Succinyl-5-enolpyruvyl-6-hydroxy-3-cyclohexene-1-carboxylate + CO2 (R08165, EC 2.2.1.9). Catalysed by 2-succinyl-5-enolpyruvyl-6-hydroxy-3-cyclohexene-1-carboxylate synthase: RradSPS_2315.
Step 3: 2-Succinyl-5-enolpyruvyl-6-hydroxy-3-cyclohexene-1-carboxylate <=> (1R,6R)-6-Hydroxy-2-succinylcyclohexa-2,4-diene-1-carboxylate. 2-Succinyl-5-enolpyruvyl-6-hydroxy-3-cyclohexene-1-carboxylate <=> (1R,6R)-6-Hydroxy-2-succinylcyclohexa-2,4-diene-1-carboxylate + Pyruvate (R08166, EC 4.2.99.20). Catalysed by 2-succinyl-6-hydroxy-2,4-cyclohexadiene-1-carboxylate synthase: RradSPS_2312.
Step 4: (1R,6R)-6-Hydroxy-2-succinylcyclohexa-2,4-diene-1-carboxylate <=> 2-Succinylbenzoate. 2-Succinylbenzoate + H2O <=> (1R,6R)-6-Hydroxy-2-succinylcyclohexa-2,4-diene-1-carboxylate (R04031, EC 4.2.1.113). Catalysed by o-succinylbenzoate synthase: RradSPS_2310.
Step 5: 2-Succinylbenzoate <=> 2-Succinylbenzoyl-CoA. ATP + 2-Succinylbenzoate + CoA <=> AMP + Diphosphate + 2-Succinylbenzoyl-CoA (R04030, EC 6.2.1.26). Catalysed by o-succinylbenzoate---CoA ligase: RradSPS_2309.
Step 6: 2-Succinylbenzoyl-CoA <=> 1,4-Dihydroxy-2-naphthoyl-CoA. 2-Succinylbenzoyl-CoA <=> 1,4-Dihydroxy-2-naphthoyl-CoA + H2O (R07263, EC 4.1.3.36). Catalysed by naphthoate synthase: RradSPS_2311.
Step 7: 1,4-Dihydroxy-2-naphthoyl-CoA <=> 1,4-Dihydroxy-2-naphthoate. 1,4-Dihydroxy-2-naphthoyl-CoA + H2O <=> 1,4-Dihydroxy-2-naphthoate + CoA (R07262, EC 3.1.2.28). Catalysed by 1,4-dihydroxy-2-naphthoyl-CoA hydrolase: RradSPS_2535.
Step 8: 1,4-Dihydroxy-2-naphthoate + all-trans-Polyprenyl diphosphate <=> Demethylmenaquinol. all-trans-Polyprenyl diphosphate + 1,4-Dihydroxy-2-naphthoate <=> Demethylmenaquinol + Diphosphate + CO2 (R10757, EC 2.5.1.74). Catalysed by 1,4-dihydroxy-2-naphthoate polyprenyltransferase: RradSPS_1746.
Step 9: Demethylmenaquinol <=> Menaquinol. Demethylmenaquinol + S-Adenosyl-L-methionine <=> Menaquinol + S-Adenosyl-L-homocysteine (R09736, EC 2.1.1.163). Catalysed by demethylmenaquinone methyltransferase / 2-methoxy-6-polyprenyl-1,4-benzoquinol methylase: RradSPS_1751.

Reaction sequence 8:
Step 1: Oxaloacetate <=> Phosphoenolpyruvate. ATP + Oxaloacetate <=> ADP + Phosphoenolpyruvate + CO2 (R00341, EC 4.1.1.49). Catalysed by phosphoenolpyruvate carboxykinase (ATP): RradSPS_2185.
Step 2: Phosphoenolpyruvate <=> 2-Phospho-D-glycerate. Reaction R00658 (RradSPS_0799), as in step 9 of reaction sequence 4.
Step 3: 2-Phospho-D-glycerate <=> 3-Phospho-D-glycerate. Reaction R01518 (RradSPS_1228, RradSPS_0297), as in step 8 of reaction sequence 4.
Step 4: 3-Phospho-D-glycerate <=> 3-Phospho-D-glyceroyl phosphate. Reaction R01512 (RradSPS_1782), as in step 7 of reaction sequence 4.
Step 5: 3-Phospho-D-glyceroyl phosphate <=> D-Glyceraldehyde 3-phosphate. Reaction R01061 (RradSPS_1783), as in step 6 of reaction sequence 4.
Step 6: D-Glyceraldehyde 3-phosphate <=> Glycerone phosphate. Reaction R01015 (RradSPS_1781), as in step 5 of reaction sequence 4.
Step 7: Glycerone phosphate + D-Glyceraldehyde 3-phosphate <=> D-Fructose 1,6-bisphosphate. Reaction R01068 (RradSPS_0410, RradSPS_1112, RradSPS_2457, RradSPS_3024), as in step 4 of reaction sequence 4.
Step 8: D-Fructose 1,6-bisphosphate <=> D-Fructose 6-phosphate. D-Fructose 1,6-bisphosphate + H2O <=> D-Fructose 6-phosphate + Orthophosphate (R00762, EC 3.1.3.11). Catalysed by fructose-1,6-bisphosphatase II: RradSPS_1598.

Reaction sequence 9:
Step 1: D-Fructose 6-phosphate <=> D-Glucosamine 6-phosphate. L-Glutamine + D-Fructose 6-phosphate <=> L-Glutamate + D-Glucosamine 6-phosphate (R00768, EC 2.6.1.16). Catalysed by glutamine---fructose-6-phosphate transaminase (isomerizing): RradSPS_0674.
Step 2: D-Glucosamine 6-phosphate <=> alpha-D-Glucosamine 1-phosphate. alpha-D-Glucosamine 1-phosphate <=> D-Glucosamine 6-phosphate (R02060, EC 5.4.2.10). Catalysed by phosphoglucosamine mutase: RradSPS_1906.
Step 3: alpha-D-Glucosamine 1-phosphate <=> N-Acetyl-alpha-D-glucosamine 1-phosphate. Acetyl-CoA + alpha-D-Glucosamine 1-phosphate <=> CoA + N-Acetyl-alpha-D-glucosamine 1-phosphate (R05332, EC 2.3.1.157). Catalysed by bifunctional UDP-N-acetylglucosamine pyrophosphorylase / glucosamine-1-phosphate N-acetyltransferase: RradSPS_0786.
Step 4: N-Acetyl-alpha-D-glucosamine 1-phosphate <=> UDP-N-acetyl-alpha-D-glucosamine. UTP + N-Acetyl-alpha-D-glucosamine 1-phosphate <=> Diphosphate + UDP-N-acetyl-alpha-D-glucosamine (R00416, EC 2.7.7.23). Catalysed by bifunctional UDP-N-acetylglucosamine pyrophosphorylase / glucosamine-1-phosphate N-acetyltransferase: RradSPS_0786.
Step 5: UDP-N-acetyl-alpha-D-glucosamine <=> UDP-N-acetyl-3-(1-carboxyvinyl)-D-glucosamine. Phosphoenolpyruvate + UDP-N-acetyl-alpha-D-glucosamine <=> UDP-N-acetyl-3-(1-carboxyvinyl)-D-glucosamine + Orthophosphate (R00660, EC 2.5.1.7). Catalysed by UDP-N-acetylglucosamine 1-carboxyvinyltransferase: RradSPS_1577.
Step 6: UDP-N-acetyl-3-(1-carboxyvinyl)-D-glucosamine <=> UDP-N-acetylmuramate. UDP-N-acetylmuramate + NAD+ <=> UDP-N-acetyl-3-(1-carboxyvinyl)-D-glucosamine + NADH + H+ (R03191, EC 1.3.1.98). Catalysed by UDP-N-acetylmuramate dehydrogenase: RradSPS_2449. Alternatively: UDP-N-acetylmuramate + NADP+ <=> UDP-N-acetyl-3-(1-carboxyvinyl)-D-glucosamine + NADPH + H+ (R03192, EC 1.3.1.98). Catalysed by UDP-N-acetylmuramate dehydrogenase: RradSPS_2449.

Reaction sequence 10:
Step 1: Chorismate <=> Anthranilate. Chorismate + Ammonia <=> Anthranilate + Pyruvate + H2O (R00985, EC 4.1.3.27). Catalysed by anthranilate synthase component I: RradSPS_1902; anthranilate synthase component II: RradSPS_1880. Alternatively: Chorismate + L-Glutamine <=> Anthranilate + Pyruvate + L-Glutamate (R00986, EC 4.1.3.27). Catalysed by anthranilate synthase component I: RradSPS_1902; anthranilate synthase component II: RradSPS_1880.
Step 2: Anthranilate <=> N-(5-Phospho-D-ribosyl)anthranilate. N-(5-Phospho-D-ribosyl)anthranilate + Diphosphate <=> Anthranilate + 5-Phospho-alpha-D-ribose 1-diphosphate (R01073, EC 2.4.2.18). Catalysed by anthranilate phosphoribosyltransferase: RradSPS_1879.
Step 3: N-(5-Phospho-D-ribosyl)anthranilate <=> 1-(2-Carboxyphenylamino)-1-deoxy-D-ribulose 5-phosphate (R03509, EC 5.3.1.24). Catalysed by phosphoribosylanthranilate isomerase: RradSPS_1873.
Step 4: 1-(2-Carboxyphenylamino)-1-deoxy-D-ribulose 5-phosphate <=> Indoleglycerol phosphate. 1-(2-Carboxyphenylamino)-1-deoxy-D-ribulose 5-phosphate <=> Indoleglycerol phosphate + CO2 + H2O (R03508, EC 4.1.1.48). Catalysed by indole-3-glycerol phosphate synthase: RradSPS_1878.
Step 5: Indoleglycerol phosphate <=> L-Tryptophan. L-Serine + Indoleglycerol phosphate <=> L-Tryptophan + D-Glyceraldehyde 3-phosphate + H2O (R02722, EC 4.2.1.20). Catalysed by tryptophan synthase alpha chain: RradSPS_1871; tryptophan synthase beta chain: RradSPS_1872; tryptophan synthase beta chain: RradSPS_0179.

Reaction sequence 11:
Step 1: L-Glutamate <=> N-Acetyl-L-glutamate. Acetyl-CoA + L-Glutamate <=> CoA + N-Acetyl-L-glutamate (R00259, EC 2.3.1.1). Catalysed by glutamate N-acetyltransferase / amino-acid N-acetyltransferase: RradSPS_2298.
Step 2: N-Acetyl-L-glutamate <=> N-Acetyl-L-glutamate 5-phosphate. ATP + N-Acetyl-L-glutamate <=> ADP + N-Acetyl-L-glutamate 5-phosphate (R02649, EC 2.7.2.8). Catalysed by acetylglutamate kinase: RradSPS_2299.
Step 3: N-Acetyl-L-glutamate 5-phosphate <=> N-Acetyl-L-glutamate 5-semialdehyde. N-Acetyl-L-glutamate 5-semialdehyde + Orthophosphate + NADP+ <=> N-Acetyl-L-glutamate 5-phosphate + NADPH + H+ (R03443, EC 1.2.1.38). Catalysed by N-acetyl-gamma-glutamyl-phosphate reductase: RradSPS_2297.
Step 4: N-Acetyl-L-glutamate 5-semialdehyde <=> N-Acetylornithine. N-Acetylornithine + 2-Oxoglutarate <=> N-Acetyl-L-glutamate 5-semialdehyde + L-Glutamate (R02283, EC 2.6.1.11). Catalysed by acetylornithine/N-succinyldiaminopimelate aminotransferase: RradSPS_2300.
Step 5: N-Acetylornithine <=> L-Ornithine. N-Acetylornithine + H2O <=> Acetate + L-Ornithine (R00669, EC 3.5.1.16). Catalysed by acetylornithine deacetylase: RradSPS_2521. Alternatively: N-Acetylornithine + L-Glutamate <=> L-Ornithine + N-Acetyl-L-glutamate (R02282, EC 2.3.1.35). Catalysed by glutamate N-acetyltransferase / amino-acid N-acetyltransferase: RradSPS_2298.

Reaction sequence 12:
Step 1: Acetyl-CoA + Oxaloacetate <=> Citrate. Citrate + CoA <=> Acetyl-CoA + H2O + Oxaloacetate (R00351, EC 2.3.3.1). Catalysed by citrate synthase: RradSPS_1617.
Step 2: Citrate <=> cis-Aconitate. Citrate <=> cis-Aconitate + H2O (R01325, EC 4.2.1.3). Catalysed by aconitate hydratase: RradSPS_2228.
Step 3: cis-Aconitate <=> Isocitrate. Isocitrate <=> cis-Aconitate + H2O (R01900, EC 4.2.1.3). Catalysed by aconitate hydratase: RradSPS_2228.
Step 4: Isocitrate <=> Glyoxylate. Isocitrate <=> Succinate + Glyoxylate (R00479, EC 4.1.3.1). Catalysed by isocitrate/methylisocitrate lyase: RradSPS_1854.
Step 5: Acetyl-CoA + Glyoxylate <=> (S)-Malate. (S)-Malate + CoA <=> Acetyl-CoA + H2O + Glyoxylate (R00472, EC 2.3.3.9). Catalysed by malate synthase: RradSPS_1855.
Step 6: (S)-Malate <=> Oxaloacetate. (S)-Malate + NAD+ <=> Oxaloacetate + NADH + H+ (R00342, EC 1.1.1.37). Catalysed by malate dehydrogenase: RradSPS_1262.

Reaction sequence 13:
Step 1: L-Aspartate <=> 4-Phospho-L-aspartate. Reaction R00480 (RradSPS_1048, RradSPS_2655), as in step 1 of reaction sequence 6.
Step 2: 4-Phospho-L-aspartate <=> L-Aspartate 4-semialdehyde. Reaction R02291 (RradSPS_1050), as in step 2 of reaction sequence 6.
Step 3: L-Aspartate 4-semialdehyde <=> L-Homoserine. L-Homoserine + NAD+ <=> L-Aspartate 4-semialdehyde + NADH + H+ (R01773, EC 1.1.1.3). Catalysed by homoserine dehydrogenase: RradSPS_1049. Alternatively: L-Homoserine + NADP+ <=> L-Aspartate 4-semialdehyde + NADPH + H+ (R01775, EC 1.1.1.3). Catalysed by homoserine dehydrogenase: RradSPS_1049.
Step 4: L-Homoserine <=> O-Phospho-L-homoserine. ATP + L-Homoserine <=> ADP + O-Phospho-L-homoserine (R01771, EC 2.7.1.39). Catalysed by homoserine kinase: RradSPS_0226.
Step 5: O-Phospho-L-homoserine <=> L-Threonine. O-Phospho-L-homoserine + H2O <=> L-Threonine + Orthophosphate (R01466, EC 4.2.3.1). Catalysed by threonine synthase: RradSPS_0227.

Reaction sequence 14 (genes listed for only part of it):
Step 1: Geranylgeranyl diphosphate <=> Prephytoene diphosphate. 2 Geranylgeranyl diphosphate <=> Diphosphate + Prephytoene diphosphate (R02065, EC 2.5.1.32). Catalysed by 15-cis-phytoene synthase: RradSPS_0731.
Step 2: Prephytoene diphosphate <=> 15-cis-Phytoene. Prephytoene diphosphate <=> Diphosphate + 15-cis-Phytoene (R04218, EC 2.5.1.32). Catalysed by 15-cis-phytoene synthase: RradSPS_0731.
Step 3: 15-cis-Phytoene <=> 15,9'-dicis-Phytofluene. Reaction R09653. No gene is listed for this step.
Step 4: 15,9'-dicis-Phytofluene <=> 9,15,9'-tricis-zeta-Carotene. Reaction R09654. No gene is listed for this step.

Name of this pathway: Metabolic pathways - Rubrobacter radiotolerans
KEGG pathway rrd01100
Class: Pathway map
